# Cardiolipin Biosynthesis CL(18:2(9Z,12Z)/14:0/20:4(5Z,8Z,11Z,14Z)/20:2(11Z,14Z)) (SMP0656565)

Organism: Rattus norvegicus
Category: Metabolite Pathway / Metabolic
Propagated by homology from SMP0216759

## Summary
Cardiolipin (CL) is an important component of the inner mitochondrial membrane where it constitutes about 20% of the total lipid composition. It is essential for the optimal function of numerous enzymes that are involved in mitochondrial energy metabolism (Wikipedia). Cardiolipin biosynthesis occurs mainly in the mitochondria, but there also exists an alternative synthesis route for CDP-diacylglycerol that takes place in the endoplasmic reticulum. This second route may supplement this pathway. All membrane-localized enzymes are coloured dark green in the image. First, dihydroxyacetone phosphate (or glycerone phosphate) from glycolysis is used by the cytosolic enzyme glycerol-3-phosphate dehydrogenase [NAD(+)] to synthesize sn-glycerol 3-phosphate. Second, the mitochondrial outer membrane enzyme glycerol-3-phosphate acyltransferase esterifies an acyl-group to the sn-1 position of sn-glycerol 3-phosphate to form 1-acyl-sn-glycerol 3-phosphate (lysophosphatidic acid or LPA). Third, the enzyme 1-acyl-sn-glycerol-3-phosphate acyltransferase converts LPA into phosphatidic acid (PA or 1,2-diacyl-sn-glycerol 3-phosphate) by esterifying an acyl-group to the sn-2 position of the glycerol backbone. PA is then transferred to the inner mitochondrial membrane to continue cardiolipin synthesis. Fourth, magnesium-dependent phosphatidate cytidylyltransferase catalyzes the conversion of PA into CDP-diacylglycerol. Fifth, CDP-diacylglycerol--glycerol-3-phosphate 3-phosphatidyltransferase synthesizes phosphatidylglycerophosphate (PGP). Sixth, phosphatidylglycerophosphatase and protein-tyrosine phosphatase dephosphorylates PGP to form phosphatidylglycerol (PG). Last, cardiolipin synthase catalyzes the synthesis of cardiolipin by transferring a phosphatidyl group from a second CDP-diacylglycerol to PG. It requires a divalent metal cation cofactor.

## References
PMID 15057822, PMID 22673903, PMID 15489334, PMID 15632090